One subsystem of The Consensus Genome-Scale Metabolic Model of Yeast (hongzhonglu/digital_cell_course), a genome-scale metabolic model of Saccharomyces cerevisiae S288C: 4 reactions and 7 genes.

- H+ + NADH + phenylacetaldehyde -> 2-phenylethanol + NAD in the cytoplasm. aldehyde dehydrogenase (2-phenylethanol, NAD) (EC 1.1.1.-, 1.1.1.1, 1.1.1.284), encoded by ADH5 [YBR145W] or SFA1 [YDL168W] or ADH1 [YOL086C]. PMID 12702265.
- H+ + NADH + phenylacetaldehyde -> 2-phenylethanol + NAD in the mitochondrion. aldehyde dehydrogenase (2-phenylethanol, NAD) (EC 1.1.1.1), encoded by ADH4 [YGL256W] or ADH3 [YMR083W]. PMID 12499363.
- H2O + NAD + phenylacetaldehyde -> 2 H+ + NADH + phenylacetic acid in the cytoplasm. aldehyde dehydrogenase (phenylacetaldehyde, NAD) (EC 1.2.1.3), encoded by ALD3 [YMR169C] or ALD2 [YMR170C]. PMID 8801420.
- H+ + phenylacetic acid -> 4-hydroxyphenyl acetate in the cytoplasm. R06790, no gene assigned. metabolites observed in metabolomics data (PR #156) | MetaNetX ID curated (PR #220)

Genes: ADH5, SFA1, ADH1, ADH4, ADH3, ALD3, ALD2

Subsystem: Phenylalanine metabolism